# Amino sugar and nucleotide sugar metabolism - Acidovorax sp. DW039
KEGG pathway aciq00520
Organism: Acidovorax sp. DW039 (Prokaryotes > Bacteria > Betaproteobacteria > Acidovorax)
Derived from the reference map by orthology, which does not show that the pathway is active here.
Class: Metabolism > Glycan biosynthesis and metabolism

## UDP-MurNAc biosynthesis, Fru-6P => UDP-MurNAc (module M00995, complete in this genome)
Step 1: D-Fructose 6-phosphate => D-Glucosamine 6-phosphate. L-Glutamine + D-Fructose 6-phosphate <=> L-Glutamate + D-Glucosamine 6-phosphate (R00768, EC 2.6.1.16). Catalysed by glutamine---fructose-6-phosphate transaminase (isomerizing): glmS (ACDW_35790).
Step 2: D-Glucosamine 6-phosphate <=> alpha-D-Glucosamine 1-phosphate. alpha-D-Glucosamine 1-phosphate <=> D-Glucosamine 6-phosphate (R02060, EC 5.4.2.10). Catalysed by phosphoglucosamine mutase: glmM (ACDW_30180).
Step 3: alpha-D-Glucosamine 1-phosphate => N-Acetyl-alpha-D-glucosamine 1-phosphate. Acetyl-CoA + alpha-D-Glucosamine 1-phosphate <=> CoA + N-Acetyl-alpha-D-glucosamine 1-phosphate (R05332, EC 2.3.1.157). Catalysed by bifunctional UDP-N-acetylglucosamine pyrophosphorylase / glucosamine-1-phosphate N-acetyltransferase: glmU (ACDW_35820).
Step 4: N-Acetyl-alpha-D-glucosamine 1-phosphate => UDP-N-acetyl-alpha-D-glucosamine. UTP + N-Acetyl-alpha-D-glucosamine 1-phosphate <=> Diphosphate + UDP-N-acetyl-alpha-D-glucosamine (R00416, EC 2.7.7.23). Catalysed by bifunctional UDP-N-acetylglucosamine pyrophosphorylase / glucosamine-1-phosphate N-acetyltransferase: glmU.
Step 5: UDP-N-acetyl-alpha-D-glucosamine => UDP-N-acetyl-3-(1-carboxyvinyl)-D-glucosamine. Phosphoenolpyruvate + UDP-N-acetyl-alpha-D-glucosamine <=> UDP-N-acetyl-3-(1-carboxyvinyl)-D-glucosamine + Orthophosphate (R00660, EC 2.5.1.7). Catalysed by UDP-N-acetylglucosamine 1-carboxyvinyltransferase: murA (ACDW_09610).
Step 6: UDP-N-acetyl-3-(1-carboxyvinyl)-D-glucosamine => UDP-N-acetylmuramate. UDP-N-acetylmuramate + NAD+ <=> UDP-N-acetyl-3-(1-carboxyvinyl)-D-glucosamine + NADH + H+ (R03191, EC 1.3.1.98). Catalysed by UDP-N-acetylmuramate dehydrogenase: murB (ACDW_27980). Alternatively: UDP-N-acetylmuramate + NADP+ <=> UDP-N-acetyl-3-(1-carboxyvinyl)-D-glucosamine + NADPH + H+ (R03192, EC 1.3.1.98). Catalysed by UDP-N-acetylmuramate dehydrogenase: murB.

## UDP-MurNAc biosynthesis, anhMurNAc => UDP-MurNAc (module M00996, complete in this genome)
Step 1: 1,6-Anhydro-N-acetyl-beta-muramate => N-Acetylmuramic acid 6-phosphate. ATP + 1,6-Anhydro-N-acetyl-beta-muramate + H2O <=> ADP + N-Acetylmuramic acid 6-phosphate (R12755, EC 2.7.1.170). Catalysed by anhydro-N-acetylmuramic acid kinase: ACDW_35900.
Step 2: N-Acetylmuramic acid 6-phosphate => N-Acetylmuramate. N-Acetylmuramic acid 6-phosphate + H2O <=> N-Acetylmuramate + Orthophosphate (R11785, EC 3.1.3.105). Catalysed by N-acetyl-D-muramate 6-phosphate phosphatase: gph (ACDW_26420).
Step 3: N-Acetylmuramate => N-Acetylmuramic acid alpha-1-phosphate. N-Acetylmuramate + ATP <=> N-Acetylmuramic acid alpha-1-phosphate + ADP (R11024, EC 2.7.1.221). Catalysed by N-acetylmuramate 1-kinase: ACDW_42690.
Step 4: N-Acetylmuramic acid alpha-1-phosphate => UDP-N-acetylmuramate. N-Acetylmuramic acid alpha-1-phosphate + UTP <=> UDP-N-acetylmuramate + Diphosphate (R11025, EC 2.7.7.99). Catalysed by N-acetyl-alpha-D-muramate 1-phosphate uridylyltransferase: ACDW_39960.

## UDP-Glc biosynthesis, Glc => UDP-Glc (module M00549, partly present)
Step 1: alpha-D-Glucose => alpha-D-Glucose 6-phosphate. ATP + alpha-D-Glucose <=> ADP + alpha-D-Glucose 6-phosphate (R01786, EC 2.7.1.2). Catalysed by glucokinase: glk (ACDW_08990).
Step 2: alpha-D-Glucose 6-phosphate <=> D-Glucose 1-phosphate. Reaction R00959. No gene is listed for this step.
Step 3: D-Glucose 1-phosphate <=> UDP-glucose. UTP + D-Glucose 1-phosphate <=> Diphosphate + UDP-glucose (R00289, EC 2.7.7.9). Catalysed by UTP--glucose-1-phosphate uridylyltransferase: galU (ACDW_29380).

## Further reactions
* UDP-glucose => UDP-glucuronate. UDP-glucose + H2O + 2 NAD+ <=> UDP-glucuronate + 2 NADH + 2 H+ (R00286, EC 1.1.1.22). Catalysed by UDPglucose 6-dehydrogenase: ACDW_33380.
* D-Mannose 6-phosphate <=> D-Mannose 1-phosphate (R01818, EC 5.4.2.8). Catalysed by phosphomannomutase: ACDW_25180.
* UDP-glucose <=> UDP-alpha-D-galactose (R00291, EC 5.1.3.2). Catalysed by UDP-glucose 4-epimerase: galE (ACDW_35040).
* N-Acetyl-D-glucosamine => N-Acetyl-alpha-D-glucosamine 1-phosphate. N-Acetyl-D-glucosamine + ATP <=> N-Acetyl-alpha-D-glucosamine 1-phosphate + ADP (R08968, EC 2.7.1.162, 2.7.1.-). Catalysed by N-acetylmuramate 1-kinase: ACDW_42690.
* Chitobiose => N-Acetyl-D-glucosamine. Chitobiose + H2O <=> 2 N-Acetyl-D-glucosamine (R00022, EC 3.2.1.52). Catalysed by beta-N-acetylhexosaminidase: nagZ (ACDW_33430).
* alpha-D-Glucose 6-phosphate <=> beta-D-Fructose 6-phosphate (R02740, EC 5.3.1.9). Catalysed by glucose-6-phosphate isomerase: pgi (ACDW_09020).
* alpha-D-Glucose 6-phosphate <=> D-Fructose 6-phosphate (R13199, EC 5.3.1.9). Catalysed by glucose-6-phosphate isomerase: pgi.
* D-Glucose 1-phosphate <=> ADP-glucose. ATP + D-Glucose 1-phosphate <=> Diphosphate + ADP-glucose (R00948, EC 2.7.7.27). Catalysed by glucose-1-phosphate adenylyltransferase: ACDW_38790.
* D-Glucose 1-phosphate <=> CDP-glucose. CTP + D-Glucose 1-phosphate <=> Diphosphate + CDP-glucose (R00956, EC 2.7.7.33). Catalysed by glucose-1-phosphate cytidylyltransferase: rfbF (ACDW_36990).
* D-Glucose 1-phosphate => dTDP-glucose. dTTP + D-Glucose 1-phosphate <=> Diphosphate + dTDP-glucose (R02328, EC 2.7.7.24). Catalysed by glucose-1-phosphate thymidylyltransferase: rfbA (ACDW_07190).
* D-Mannose => D-Mannose 6-phosphate. Protein N(pi)-phospho-L-histidine + D-Mannose <=> Protein histidine + D-Mannose 6-phosphate (R02630, EC 2.7.1.191). Catalysed by mannose PTS system EIIA component: ACDW_04890.
* D-Fructose => D-Fructose 6-phosphate. ATP + D-Fructose <=> ADP + D-Fructose 6-phosphate (R00760, EC 2.7.1.4). Catalysed by fructokinase: ACDW_30700, ACDW_36140.

## Modules complete in this genome
* UDP-GlcNAc biosynthesis, prokaryotes, Fru-6P => UDP-GlcNAc (M00909)
* UDP-MurNAc biosynthesis, Fru-6P => UDP-MurNAc (M00995)
* UDP-MurNAc biosynthesis, anhMurNAc => UDP-MurNAc (M00996)
